One subsystem of GCF_964249425.1 (pascalaldo/bigg_models_data), a genome-scale metabolic model of an organism or community that the file does not name: 10 reactions and 16 genes.
The model file names no subsystems; reactions are grouped by the subsystem or pathway that their identifiers have in BiGG, VMH, KEGG or MetaCyc, so a group may be only a fragment of its pathway.

reaction | equation | compartment | EC | gene rule | PMID
4-hydroxy-L-threonine aldolase | 4-Hydroxy-L-threonine <-> Glycolaldehyde + Glycine | cytosol | - | - | -
Glycine hydroxymethyltransferase, reversible | L-Serine + 5,6,7,8-Tetrahydrofolate <-> Glycine + H2O + 5,10-Methylenetetrahydrofolate | cytosol | 2.1.2.1 | CLOINNGCF_964249425_12725 | -
D-serine dehydrogenase | NADP+ + D-Serine <-> 2-Aminomalonate semialdehyde + H+ + NADPH | cytosol | - | CLOINNGCF_964249425_20155 | -
L-serine dehydrogenase | NADP+ + L-Serine <-> 2-Aminomalonate semialdehyde + H+ + NADPH | cytosol | 1.1.1.276 | CLOINNGCF_964249425_20155 | -
Glycerate kinase | ATP + (R)-Glycerate -> D-Glycerate 2-phosphate + ADP + H+ | cytosol | 2.7.1.165, 2.7.1.31 | CLOINNGCF_964249425_07520 | -
Homoserine dehydrogenase  NADH   irreversible | L-Aspartate 4-semialdehyde + H+ + NADH -> L-Homoserine + NAD+ | cytosol | 1.1.1.3 | CLOINNGCF_964249425_00065 | -
Phosphoglycerate dehydrogenase | 3-Phospho-D-glycerate + NAD+ -> 3-Phosphohydroxypyruvate + H+ + NADH | cytosol | 1.1.1.95 | CLOINNGCF_964249425_02870 or CLOINNGCF_964249425_03115 or CLOINNGCF_964249425_16190 or CLOINNGCF_964249425_17475 or CLOINNGCF_964249425_20300 or CLOINNGCF_964249425_20460 or (CLOINNGCF_964249425_02295 and CLOINNGCF_964249425_17475) | -
Phosphoserine transaminase | 3-Phosphohydroxypyruvate + L-Glutamate -> 2-Oxoglutarate + O-Phospho-L-serine | cytosol | 2.6.1.52 | CLOINNGCF_964249425_03110 | -
Phosphoserine phosphatase (L-serine) | H2O + O-Phospho-L-serine -> Phosphate + L-Serine | cytosol | 3.1.3.3 | CLOINNGCF_964249425_07955 | -
L-serine deaminase | L-Serine -> Ammonium + Pyruvate | cytosol | 4.3.1.15, 4.3.1.17, 4.3.1.19 | CLOINNGCF_964249425_05585 or CLOINNGCF_964249425_08500 or CLOINNGCF_964249425_14925 | -

Genes: CLOINNGCF_964249425_20155, CLOINNGCF_964249425_12725, CLOINNGCF_964249425_07520, CLOINNGCF_964249425_00065, CLOINNGCF_964249425_02870, CLOINNGCF_964249425_03115, CLOINNGCF_964249425_16190, CLOINNGCF_964249425_17475, CLOINNGCF_964249425_20300, CLOINNGCF_964249425_20460, CLOINNGCF_964249425_02295, CLOINNGCF_964249425_03110, CLOINNGCF_964249425_07955, CLOINNGCF_964249425_05585, CLOINNGCF_964249425_08500, CLOINNGCF_964249425_14925

Subsystem: Glycine and Serine Metabolism